One subsystem of GCF_964063395.1_Pediococcus_parvulus_F2-sp2-RGJ_protein_gapfilled_noO2_appliedMedium (Shinzen31/models_gapfilled), a genome-scale metabolic model of an organism or community that the file does not name: 3 reactions and 2 genes.
The model file names no subsystems; reactions are grouped by the subsystem or pathway that their identifiers have in BiGG, VMH, KEGG or MetaCyc, so a group may be only a fragment of its pathway.

1. S-(hydroxymethyl)glutathione synthase, EC 4.4.1.22
   GSH + Formaldehyde ⇌ S-(Hydroxymethyl)glutathione  (cytosol)

2. ATP:D-fructose-6-phosphate 1-phosphotransferase, EC 2.7.1.11
   ATP + D-fructose-6-phosphate → ADP + H+ + D-fructose-1,6-bisphosphate  (cytosol)
   Genes: WP_057782265.1

3. D-fructose-1,6-bisphosphate D-glyceraldehyde-3-phosphate-lyase (glycerone-phosphate-forming), EC 4.1.2.13
   D-fructose-1,6-bisphosphate ⇌ Glycerone-phosphate + Glyceraldehyde3-phosphate  (cytosol)
   Genes: WP_057784668.1

Subsystem: Methane metabolism